1262910.0 (lanl/friendlyNets): Pantothenate and CoA biosynthesis
Organism: Oscillibacter sp. CAG:155
6 reactions and 5 genes.
The model file names no subsystems; reactions are grouped by the subsystem or pathway that their identifiers have in BiGG, VMH, KEGG or MetaCyc, so a group may be only a fragment of its pathway.

- 2,3-Dihydroxy-isovalerate -> 3-Methyl-2-oxobutanoate + H2O in the cytosol. 2,3-Dihydroxy-3-methylbutanoate hydro-lyase (EC 4.2.1.9), encoded by CDC72501.1 or CDC68918.1.
- PAN + ATP -> 4-phosphopantothenate + ADP + H+ in the cytosol. ATP:pantothenate 4'-phosphotransferase (EC 2.7.1.33), encoded by CDC71608.1 or CDC69715.1.
- N-Pantothenoylcysteine + ATP -> (R)-4'-Phosphopantothenoyl-L-cysteine + ADP + H+ in the cytosol. ATP:pantothenate 4'-phosphotransferase (EC 2.7.1.33), encoded by CDC69715.1.
- Pantetheine + ATP -> ADP + H+ + Phosphopantetheine in the cytosol. ATP:pantothenate 4'-phosphotransferase (EC 2.7.1.33, 2.7.1.34), encoded by CDC71608.1 or CDC69715.1.
- Phosphopantetheine + ATP -> Dephospho-CoA + PPi in the cytosol. ATP:pantetheine-4'-phosphate adenylyltransferase (EC 2.7.7.3), encoded by CDC68811.1.
- CoA + apo-ACP -> Adenosine 3-5-bisphosphate + ACP in the cytosol. CoA:apo-[acyl-carrier-protein] pantetheinephosphotransferase (EC 2.7.8.-, 2.7.8.7), no gene assigned.